One subsystem of AGORA 1.03 Cloacibacillus evryensis DSM 19522, a genome-scale metabolic model of Cloacibacillus evryensis DSM 19522: 9 reactions and 20 genes.

- acetoacetate + ATP + CoA → Acetoacetyl-CoA + AMP + Diphosphate in the cytosol. Acetoacetyl Coenzyme A:Acetate Coa-Transferase (EC 6.2.1.16), encoded by unknown gene and (g.216301.CDS.279 or g.216301.CDS.2238 or g.216301.CDS.3021 or g.216301.CDS.240 or g.216301.CDS.226 or g.216301.CDS.2731).
- (2S,3R)-3-hydroxybutane-1,2,3-tricarboxylate ⇌ pyruvate + Succinate in the cytosol. methylisocitrate lyase (EC 4.1.3.30), encoded by g.216301.CDS.2252.
- Malonyl-CoA + pyruvate ⇌ Acetyl-CoA + Oxaloacetate in the cytosol. Malonyl CoA pyruvate carboxytransferase, encoded by g.216301.CDS.3009 or g.216301.CDS.1877.
- (S)-methylmalonyl-CoA(5-) + pyruvate ⇌ Oxaloacetate + Propanoyl-CoA in the cytosol. S 2 Methyl 3 oxopropanoyl CoA pyruvate carboxyltransferase, encoded by g.216301.CDS.3009 or g.216301.CDS.1877.
- Succinyl-CoA ⇌ (R)-methylmalonyl-CoA(5-) in the cytosol. Methylmalonyl-CoA mutase, encoded by g.216301.CDS.408 or g.216301.CDS.2186 or g.216301.CDS.498.
- (R)-methylmalonyl-CoA(5-) ⇌ (S)-methylmalonyl-CoA(5-) in the cytosol. methylmalonyl-CoA epimerase (EC 5.1.99.1), encoded by g.216301.CDS.357.
- CoA + 3-oxopropanoate + NADP+ ⇌ H+ + Malonyl-CoA + NADPH in the cytosol. 3-Oxopropanoate:NADP+ oxidoreductase (decarboxylating, CoA-acetylating), encoded by g.216301.CDS.1497.
- 2-Oxobutanoate + CoA → Formate + Propanoyl-CoA in the cytosol. 2-Oxobutanoate formate lyase (EC 2.3.1, 2.3.1.54), encoded by g.216301.CDS.305 or g.216301.CDS.604 or g.216301.CDS.2771 or g.216301.CDS.2359 or g.216301.CDS.666.
- ADP + Propanoyl phosphate ⇌ ATP + propionate in the cytosol. Propionate kinase (EC 2.7.2.15), encoded by g.216301.CDS.1363.

Genes: g.216301.CDS.279, g.216301.CDS.2238, g.216301.CDS.3021, g.216301.CDS.240, g.216301.CDS.226, g.216301.CDS.2731, g.216301.CDS.3009, g.216301.CDS.1877, g.216301.CDS.2252, g.216301.CDS.357, g.216301.CDS.408, g.216301.CDS.2186, g.216301.CDS.498, g.216301.CDS.1497, g.216301.CDS.305, g.216301.CDS.604, g.216301.CDS.2771, g.216301.CDS.2359, g.216301.CDS.666, g.216301.CDS.1363

Subsystem: Propanoate metabolism